1496.0 (lanl/friendlyNets): Pyrimidine metabolism
Organism: Clostridioides difficile
52 reactions and 39 genes.
The model file names no subsystems; reactions are grouped by the subsystem or pathway that their identifiers have in BiGG, VMH, KEGG or MetaCyc, so a group may be only a fragment of its pathway.

- ATP + CMP + H+ ⇌ ADP + CDP in the cytosol. ATP:CMP phosphotransferase (EC 2.7.4.14, 2.7.4.25), encoded by WP_003430323.1.
- CDP + trdrd → H2O + dCDP + trdox in the cytosol. 2'-Deoxycytidine diphosphate:oxidized-thioredoxin 2'-oxidoreductase (EC 1.17.4.1), encoded by WP_262053534.1 and WP_107615773.1.
- dCMP + ATP + H+ ⇌ dCDP + ADP in the cytosol. ATP:dCMP phosphotransferase (EC 2.7.4.14, 2.7.4.25), encoded by WP_003430323.1.
- dCTP + Cytidine ⇌ CMP + H+ + dCDP in the cytosol. dCTP:cytidine 5'-phosphotransferase (EC 2.7.1.48), encoded by WP_009888347.1.
- Uridine + dCTP ⇌ H+ + UMP + dCDP in the cytosol. dCTP:uridine 5'-phosphotransferase (EC 2.7.1.48), encoded by WP_009888347.1.
- dATP + Uridine ⇌ dADP + H+ + UMP in the cytosol. dATP:uridine 5'-phosphotransferase (EC 2.7.1.48), encoded by WP_009888347.1.
- H2O + UMP → Phosphate + Uridine in the cytosol. Uridine 5'-monophosphate phosphohydrolase (EC 3.1.3.5), encoded by WP_262053736.1 or WP_077717507.1.
- Uridine + TTP → H+ + UMP + dTDP in the cytosol. dTTP:uridine 5'-phosphotransferase (EC 2.7.1.48), encoded by WP_009888347.1.
- dGTP + Uridine ⇌ H+ + UMP + dGDP in the cytosol. dGTP:uridine 5'-phosphotransferase (EC 2.7.1.48), encoded by WP_009888347.1.
- ATP + H+ + UMP ⇌ ADP + UDP in the cytosol. ATP:UMP phosphotransferase (EC 2.7.4.14, 2.7.4.22, 2.7.4.4), encoded by WP_003424534.1.
- Uridine + dUTP ⇌ H+ + UMP + dUDP in the cytosol. dUTP:uridine 5'-phosphotransferase (EC 2.7.1.48), encoded by WP_009888347.1.
- dUTP + Cytidine ⇌ dUDP + CMP + H+ in the cytosol. dUTP:cytidine 5'-phosphotransferase (EC 2.7.1.48), encoded by WP_009888347.1.
- ATP + H+ + dUMP ⇌ ADP + dUDP in the cytosol. ATP:dUMP phosphotransferase (EC 2.7.4.4, 2.7.4.9), encoded by WP_021365948.1.
- dGTP + Cytidine ⇌ CMP + H+ + dGDP in the cytosol. dGTP:cytidine 5'-phosphotransferase (EC 2.7.1.48), encoded by WP_009888347.1.
- ATP + H+ + dTMP ⇌ ADP + dTDP in the cytosol. ATP:dTMP phosphotransferase (EC 2.7.4.12, 2.7.4.13, 2.7.4.9), encoded by WP_021365948.1.
- ATP + dTDP → ADP + TTP in the cytosol. ATP:dTDP phosphotransferase (EC 2.7.4.6), no gene assigned.
- TTP + Cytidine → CMP + H+ + dTDP in the cytosol. dTTP:cytidine 5'-phosphotransferase (EC 2.7.1.48), encoded by WP_009888347.1.
- UTP + Uridine → UDP + H+ + UMP in the cytosol. UTP:uridine 5'-phosphotransferase (EC 2.7.1.48), encoded by WP_009888347.1.
- Phosphate + Uridine ⇌ Uracil + Ribose 1-phosphate in the cytosol. Uridine:phosphate alpha-D-ribosyltransferase (EC 2.4.2.2, 2.4.2.3), encoded by WP_074141348.1 or WP_243173768.1.
- Uracil + PRPP → PPi + H+ + UMP in the cytosol. UMP:diphosphate phospho-alpha-D-ribosyltransferase (EC 2.4.2.9), encoded by pyrR [WP_003431186.1] and WP_003425878.1.
- Phosphate + Deoxyuridine ⇌ Uracil + deoxyribose-1-phosphate in the cytosol. deoxyuridine:orthophosphate 2-deoxy-D-ribosyltransferase (EC 2.4.2.1, 2.4.2.23, 2.4.2.3), encoded by WP_074097432.1 or WP_243173768.1.
- Thymidine + Phosphate ⇌ Thymine + deoxyribose-1-phosphate in the cytosol. thymidine:phosphate deoxy-alpha-D-ribosyltransferase (EC 2.4.2.2, 2.4.2.4), encoded by WP_243173768.1.
- Phosphate + Cytidine ⇌ Cytosine + Ribose 1-phosphate in the cytosol. Cytidine:orthophosphate alpha-D-ribosyltransferase (EC 2.4.2.2), encoded by WP_243173768.1.
- dATP + Cytidine ⇌ CMP + H+ + dADP in the cytosol. dATP:cytidine 5'-phosphotransferase (EC 2.7.1.48), encoded by WP_009888347.1.
- NADPH + H+ + trdox ⇌ NADP + trdrd in the cytosol. NADPH:oxidized-thioredoxin oxidoreductase (EC 1.6.4.5, 1.8.1.9), encoded by WP_262052273.1 or WP_003420375.1 or trxB [WP_003416869.1].
- trdrd + CTP → trdox + H2O + dCTP in the cytosol. 2'-Deoxyuridine 5'-triphosphate:oxydized-thioredoxin 2'-oxidoreductase (EC 1.17.4.2), encoded by WP_262053187.1.
- UTP + trdrd → H2O + dUTP + trdox in the cytosol. 2'-Deoxyuridine 5'-triphosphate:oxydized-thioredoxin 2'-oxidoreductase (EC 1.17.4.2), encoded by WP_262053187.1.
- H2O + dUTP → PPi + 2 H+ + dUMP in the cytosol. dUTP nucleotidohydrolase (EC 3.6.1.19, 3.6.1.23), encoded by WP_066024849.1.
- H2O + dUMP → Phosphate + Deoxyuridine in the cytosol. 2'-Deoxyuridine 5'-monophosphate phosphohydrolase (EC 3.1.3.5), encoded by WP_262053736.1 or WP_077717507.1.
- 5-10-Methylenetetrahydrofolate + dUMP → dTMP + Dihydrofolate in the cytosol. 5,10-Methylenetetrahydrofolate:dUMP C-methyltransferase (EC 2.1.1.45), encoded by WP_262053195.1.
- dTMP + H2O → Phosphate + Thymidine in the cytosol. Thymidylate 5'-phosphohydrolase (EC 3.1.3.35, 3.1.3.5), encoded by WP_262053736.1 or WP_077717507.1.
- UDP + trdrd → H2O + dUDP + trdox in the cytosol. 2'-Deoxyuridine 5'-diphosphate:oxidized-thioredoxin 2'-oxidoreductase (EC 1.17.4.1), encoded by WP_262053534.1 and WP_107615773.1.
- ATP + CDP → ADP + CTP in the cytosol. ATP:CDP phosphotransferase (EC 2.7.4.6), no gene assigned.
- H2O + CTP → PPi + CMP + 2 H+ in the cytosol. CTP diphosphohydrolase (diphosphate-forming) (EC 3.6.1.-, 3.6.1.65, 3.6.1.8), encoded by WP_021388324.1.
- H2O + dCMP → Deoxycytidine + Phosphate in the cytosol. 2'-Deoxycytidine 5'-monophosphate phosphohydrolase (EC 3.1.3.-, 3.1.3.5), encoded by WP_262053736.1 or WP_077717507.1.
- H2O + H+ + Deoxycytidine → Deoxyuridine + NH3 in the cytosol. Deoxycytidine aminohydrolase (EC 3.5.4.14, 3.5.4.5), encoded by WP_021365602.1.
- H2O + H+ + dCMP → dUMP + NH3 in the cytosol. dCMP aminohydrolase (EC 3.5.4.12), encoded by WP_009889849.1 or KNZ77_RS17500 [WP_003421374.1].
- S-Dihydroorotate + H2O ⇌ N-Carbamoyl-L-aspartate + H+ in the cytosol. (S)-Dihydroorotate amidohydrolase (EC 3.5.2.3), encoded by WP_231353567.1.
- 2',3'-Cyclic CMP + H2O → 3'-CMP + H+ in the cytosol. 2',3'-Cyclic CMP 3'-nucleotidohydrolase (EC 3.1.4.16), encoded by WP_262053157.1 or WP_262052914.1 or WP_262052913.1.
- H2O + CMP → Phosphate + Cytidine in the cytosol. Cytidine-5'-monophosphate phosphohydrolase (EC 3.1.3.5, 3.1.3.91), encoded by WP_262053736.1 or WP_077717507.1.
- H2O + H+ + Cytidine → NH3 + Uridine in the cytosol. Cytidine aminohydrolase (EC 3.5.4.5), encoded by WP_021365602.1.
- 2',3'-Cyclic UMP + H2O → 3'-UMP + H+ in the cytosol. 2',3'-Cyclic UMP 3'-nucleotidohydrolase (EC 3.1.4.16), encoded by WP_262053157.1 or WP_262052914.1 or WP_262052913.1.
- UppppU + H2O → UTP + H+ + UMP in the cytosol. P1,P4-bis(5'-uridyl)-tetraphosphate uridylohydrolase (EC 3.6.1.17), encoded by KNZ77_RS12035 [WP_003430911.1].
- H2O + UTP → PPi + 2 H+ + UMP in the cytosol. Uridine triphosphate pyrophosphohydrolase (EC 3.6.1.19, 3.6.1.8), encoded by WP_021388324.1.
- H2O + 2 ATP + L-Glutamine + H2CO3 → 2 ADP + Phosphate + L-Glutamate + 2 H+ + Carbamoylphosphate in the cytosol. hydrogen-carbonate:L-glutamine amido-ligase (ADP-forming, carbamate-phosphorylating) (EC 6.3.5.5), encoded by (WP_262053249.1 or WP_065217728.1) and (carA [WP_003429883.1] or WP_262053248.1).
- Carbamoylphosphate + L-Aspartate → Phosphate + H+ + N-Carbamoyl-L-aspartate in the cytosol. Carbamoyl-phosphate:L-aspartate carbamoyltransferase (EC 2.1.3.2), encoded by WP_021374295.1.
- NAD + S-Dihydroorotate ⇌ NADH + H+ + Orotate in the cytosol. (S)-dihydroorotate:NAD+ oxidoreductase (EC 1.3.1.14, 1.3.3.2), encoded by WP_262053161.1 or WP_262053160.1.
- Orotate + PRPP → PPi + H+ + Orotidylic acid in the cytosol. Orotidine-5'-phosphate:diphosphate phospho-alpha-D-ribosyl-transferase (EC 2.4.2.10), encoded by pyrE [WP_003420885.1].
- Orotidylic acid + H+ → CO2 + UMP in the cytosol. orotidine-5'-phosphate carboxy-lyase (UMP-forming) (EC 4.1.1.23), encoded by WP_003429162.1.
- Hydrouracil + H2O → 3-Ureidopropanoate + H+ in the cytosol. 5,6-Dihydrouracil amidohydrolase (EC 3.5.2.2), encoded by WP_262053388.1 or WP_262052288.1.
- Dihydrothymine + H2O → 3-Ureidoisobutyrate + H+ in the cytosol. 5,6-Dihydrothymine amidohydrolase (EC 3.5.2.2), encoded by WP_262053388.1 or WP_262052288.1.
- ATP + UDP → ADP + UTP in the cytosol. ATP:UDP phosphotransferase (EC 2.7.4.6), no gene assigned.